Peptidoglycan biosynthesis in Streptomyces scabies (strain 87.22)
Subsystem of Path2Models BMID000000140210, a genome-scale metabolic model of Streptomyces scabies (strain 87.22). It holds 16 reactions and 26 genes.
The model assigns no subsystems; reactions are grouped by the KEGG pathway of their KEGG reaction, so a group may be only a fragment of its pathway. Arrows are two-way because the pipeline did not curate directions.

1. UDP-N-acetylmuramoyl-L-alanyl-D-glutamyl-meso-2,6-diaminoheptanedioate:D-alanyl-D-alanine ligase(ADP-forming), EC 6.3.2.10, 6.3.2.15
   H(+) + UDP-N-acetylmuramoyl-L-alanyl-D-glutamyl-6-carboxy-L-lysyl-D-alanyl-D-alanine + ADP + phosphate ⇌ UDP-N-acetylmuramoyl-L-alanyl-D-gamma-glutamyl-meso-2,6-diaminoheptanedioate(4-) + ATP + D-alanyl-D-alanine  (intracellular)
   Genes: SCAB_67971 or MetaCyc_GJ76_6653_MONOMER

2. D-alanine:D-alanine ligase (ADP-forming), EC 6.3.2.4
   H(+) + D-alanyl-D-alanine + ADP + phosphate ⇌ 2 D-alanine zwitterion + ATP  (intracellular)
   Genes: SCAB_26531 or MetaCyc_GJ76_2545_MONOMER

3. UDP-N-acetylmuramoyl-L-alanyl-D-glutamyl-L-lysine:alanyl-D-alanine ligase (ADP-forming), EC 6.3.2.10
   H(+) + ADP + UDP-N-acetyl-alpha-D-muramoyl-L-alanyl-gamma-D-glutamyl-L-lysyl-D-alanyl-D-alanine + phosphate ⇌ ATP + D-alanyl-D-alanine + UDP-N-acetylmuramoyl-L-alanyl-D-gamma-glutamyl-L-lysine(3-)  (intracellular)
   Genes: SCAB_67971

4. UDP-N-acetylmuramoyl-L-alanyl-D-glutamate:L-lysine gamma-ligase (ADP-forming), EC 6.3.2.7
   H(+) + ADP + UDP-N-acetylmuramoyl-L-alanyl-D-gamma-glutamyl-L-lysine(3-) + phosphate ⇌ ATP + L-lysinium(1+) + UDP-N-acetylmuramoyl-L-alanyl-D-glutamate(4-)  (intracellular)
   Genes: MetaCyc_GJ76_6652_MONOMER

5. UDP-N-acetylmuramoyl-L-alanyl-D-glutamate:(L)-meso-2,6-diaminoheptanedioate gamma-ligase (ADP-forming), EC 6.3.2.13
   H(+) + UDP-N-acetylmuramoyl-L-alanyl-D-gamma-glutamyl-meso-2,6-diaminoheptanedioate(4-) + ADP + phosphate ⇌ ATP + meso-2,6-diaminopimelic acid dizwitterion + UDP-N-acetylmuramoyl-L-alanyl-D-glutamate(4-)  (intracellular)
   Genes: SCAB_67961 or MetaCyc_GJ76_6652_MONOMER

6. UDP-N-acetylmuramoyl-L-alanine:D-glutamate ligase(ADP-forming), EC 6.3.2.9
   H(+) + ADP + phosphate + UDP-N-acetylmuramoyl-L-alanyl-D-glutamate(4-) ⇌ UDP-N-acetylmuramoyl-L-alaninate(3-) + ATP + D-glutamate  (intracellular)
   Genes: SCAB_67991 or MetaCyc_GJ76_6655_MONOMER

7. UDP-N-acetylmuramate:L-alanine ligase (ADP-forming), EC 6.3.2.8
   H(+) + UDP-N-acetylmuramoyl-L-alaninate(3-) + ADP + phosphate ⇌ ATP + L-alanine zwitterion + UDP-N-acetyl-alpha-D-muramate  (intracellular)
   Genes: SCAB_20561 or MetaCyc_GJ76_1951_MONOMER

8. UDP-N-acetylmuramate:NADP+ oxidoreductase, EC 1.1.1.158
   H(+) + NADH(2-) + UDP-N-acetyl-3-O-(1-carboxylatovinyl)-alpha-D-glucosamine ⇌ UDP-N-acetyl-alpha-D-muramate + NAD(+)  (intracellular)
   Genes: SCAB_37291

9. UDP-N-acetylmuramate:NADP+ oxidoreductase, EC 1.1.1.158
   H(+) + UDP-N-acetyl-3-O-(1-carboxylatovinyl)-alpha-D-glucosamine + NADPH ⇌ NADP(+) + UDP-N-acetyl-alpha-D-muramate  (intracellular)
   Genes: SCAB_37291 or MetaCyc_GJ76_3613_MONOMER

10. undecaprenyl-diphosphate phosphohydrolase, EC 3.6.1.27
   H2O + Undecaprenyl diphosphate ⇌ H(+) + ditrans,octacis-undecaprenyl phosphate + phosphate  (intracellular)
   Genes: SCAB_77601 or SCAB_83541

11. UDPMurAc(oyl-L-Ala-D-gamma-Glu-L-Lys-D-Ala-D-Ala):undecaprenyl-phosphate phospho-N-acetylmuramoyl-pentapeptide-transferase, EC 2.7.8.13
   undecaprenyldiphosphonato-N-acetylmuramoyl-L-alanyl-D-gamma-glutamyl-L-lysyl-D-alanyl-D-alanine + UMP(2-) ⇌ UDP-N-acetyl-alpha-D-muramoyl-L-alanyl-gamma-D-glutamyl-L-lysyl-D-alanyl-D-alanine + ditrans,octacis-undecaprenyl phosphate  (intracellular)
   Genes: SCAB_67981 or SCAB_85801

12. UDP-N-acetylmuramoyl-L-alanyl-gamma-D-glutamyl-meso-2,6-diaminopimeloyl-D-alanyl-D-alanine:undecaprenyl-phosphate phospho-N-acetylmuramoyl-pentapeptide-transferase, EC 2.7.8.13
   UDP-N-acetylmuramoyl-L-alanyl-D-glutamyl-6-carboxy-L-lysyl-D-alanyl-D-alanine + ditrans,octacis-undecaprenyl phosphate ⇌ N-acetylmuramoyl-L-alanyl-D-glutamyl-meso-2,6-diaminopimelyl-D-alanyl-D-alanine-diphosphoundecaprenol + UMP(2-)  (intracellular)
   Genes: SCAB_67981 or SCAB_85801 or MetaCyc_GJ76_6654_MONOMER or MetaCyc_GJ76_8399_MONOMER

13. UDP-N-acetyl-D-glucosamine:undecaprenyl-diphospho-N-acetylmuramoyl-L-alanyl-gamma-D-glutamyl-meso-2,6-diaminopimeloyl-D-alanyl-D-alanine 4-beta-N-acetylglucosaminlytransferase, EC 2.4.1.227
   H(+) + N-acetylmuramoyl-L-alanyl-D-glutamyl-meso-2,6-diaminopimelyl-D-alanyl-D-alanine-diphosphoundecaprenyl-N-acetylglucosamine + UDP ⇌ N-acetylmuramoyl-L-alanyl-D-glutamyl-meso-2,6-diaminopimelyl-D-alanyl-D-alanine-diphosphoundecaprenol + UDP-N-acetyl-alpha-D-glucosamine(2-)  (intracellular)
   Genes: SCAB_68011 or MetaCyc_GJ76_6657_MONOMER

14. Phosphoenolpyruvate:UDP-N-acetyl-D-glucosamine 1-carboxyvinyl-transferase, EC 2.5.1.7
   UDP-N-acetyl-alpha-D-glucosamine(2-) + phosphoenolpyruvate ⇌ UDP-N-acetyl-3-O-(1-carboxylatovinyl)-alpha-D-glucosamine + phosphate  (intracellular)
   Genes: SCAB_21131 or SCAB_55951 or MetaCyc_GJ76_2008_MONOMER or MetaCyc_GJ76_5463_MONOMER

15. UDP-N-acetyl-D-glucosamine:N-acetyl-alpha-D-muramyl(oyl-L-Ala-gamma-D-Glu-L-Lys-D-Ala-D-Ala)-diphosphoundecaprenol 4-beta-N-acetylglucosaminlytransferase, EC 2.4.1.227
   H(+) + undecaprenyldiphosphonato-N-acetyl-(N-acetylglucosaminyl)muramoyl-L-alanyl-gamma-D-glutamyl-L-lysyl-D-alanyl-D-alanine + UDP ⇌ undecaprenyldiphosphonato-N-acetylmuramoyl-L-alanyl-D-gamma-glutamyl-L-lysyl-D-alanyl-D-alanine + UDP-N-acetyl-alpha-D-glucosamine(2-)  (intracellular)
   Genes: SCAB_68011

16. [poly-N-acetyl-D-glucosaminyl-(1->4)-(N-acetyl-D-muramoylpentapeptide)]-diphosphoundecaprenol:[N-acetyl-D-glucosaminyl-(1->4)-N-acetyl-D-muramoylpentapeptide]-diphosphoundecaprenol polysaccharidetransferase, EC 2.4.1.129
   [GlcNAc-(1->4)-Mur2Ac(oyl-L-Ala-g-D-Glu-A2pm-D-Ala-D-Ala)]n-diphosphoundecaprenol + Undecaprenyl diphosphate ⇌ [GlcNAc-(1->4)-Mur2Ac(oyl-L-Ala-g-D-Glu-A2pm-D-Ala-D-Ala)]n-diphosphoundecaprenol + N-acetylmuramoyl-L-alanyl-D-glutamyl-meso-2,6-diaminopimelyl-D-alanyl-D-alanine-diphosphoundecaprenyl-N-acetylglucosamine  (intracellular)
   Genes: SCAB_29591 or SCAB_45551